S3_minglc_871_04-11-2021 (andreas-wagner-uzh/community-assembly-2022): Pantothenate and CoA biosynthesis
Organism: an organism or community that the file does not name
4 reactions.
The model file names no subsystems; reactions are grouped by the subsystem or pathway that their identifiers have in BiGG, VMH, KEGG or MetaCyc, so a group may be only a fragment of its pathway.

1. Pantothenate amidohydrolase
   H2O + pnto-R -> ala-B + pant-R  (cytosol)

2. 2-Acetolactate pyruvate-lyase (carboxylating)
   2 Pyruvate -> CO2 + ALCTT  (cytosol)

3. 2,3-Dihydroxy-3-methylbutanoate:NADP+ oxidoreductase (isomerizing)
   NADPH + H+ + ALCTT -> NADP + 2,3-Dihydroxy-isovalerate  (cytosol)

4. 2,3-Dihydroxy-3-methylbutanoate hydro-lyase
   2,3-Dihydroxy-isovalerate -> H2O + 3mob  (cytosol)